Pathway: Metabolic pathways - Dermatophagoides farinae (American house dust mite) (part 4 of 9)
KEGG pathway dfr01100
Organism: Dermatophagoides farinae (American house dust mite) (Eukaryotes > Animals > other Arthropods > Chelicerates)
Projected from a reference pathway through KEGG orthologs, so not all of it need apply to this organism.
Only part of this genome's gene assignments is listed here.

[Lysine degradation, lysine => saccharopine => acetoacetyl-CoA (module M00032, partly present)]
Step 5: 2-Oxoadipate + Enzyme N6-(lipoyl)lysine => [Dihydrolipoyllysine-residue succinyltransferase] S-glutaryldihydrolipoyllysine. 2-Oxoadipate + Enzyme N6-(lipoyl)lysine <=> [Dihydrolipoyllysine-residue succinyltransferase] S-glutaryldihydrolipoyllysine + CO2 (R01940, EC 1.2.4.-). Catalysed by 2-oxoadipate dehydrogenase E1 component: 124499321. Alternatively: 2-Oxoadipate + Thiamin diphosphate <=> 4-Carboxy-1-hydroxybutyryl-ThPP + CO2 (R13166, EC 1.2.4.-). Catalysed by 2-oxoadipate dehydrogenase E1 component: 124499321. Then: 4-Carboxy-1-hydroxybutyryl-ThPP + Enzyme N6-(lipoyl)lysine <=> [Dihydrolipoyllysine-residue succinyltransferase] S-glutaryldihydrolipoyllysine + Thiamin diphosphate (R13167, EC 1.2.4.-). Catalysed by 2-oxoadipate dehydrogenase E1 component: 124499321.
Step 6: [Dihydrolipoyllysine-residue succinyltransferase] S-glutaryldihydrolipoyllysine => Glutaryl-CoA. Glutaryl-CoA + Enzyme N6-(dihydrolipoyl)lysine <=> CoA + [Dihydrolipoyllysine-residue succinyltransferase] S-glutaryldihydrolipoyllysine (R02571, EC 2.3.1.61). Catalysed by 2-oxoglutarate dehydrogenase E2 component (dihydrolipoamide succinyltransferase): 124491371.
* Alternative to steps 5-6: 2-Oxoadipate <=> Glutaryl-CoA. 2-Oxoadipate + CoA + NAD+ <=> Glutaryl-CoA + CO2 + NADH + H+ (R01933, EC 1.2.1.-). Catalysed by dihydrolipoyl dehydrogenase: 124494237; 2-oxoglutarate dehydrogenase E2 component (dihydrolipoamide succinyltransferase): 124491371; 2-oxoadipate dehydrogenase E1 component: 124499321.
Step 7: New starting compound: Enzyme N6-(dihydrolipoyl)lysine <=> Enzyme N6-(lipoyl)lysine. Reaction R07618 (124494237), as in step 4 of module M00036.
Step 8: From the product of step 6: Glutaryl-CoA <=> Crotonoyl-CoA. Glutaryl-CoA + Electron-transferring flavoprotein <=> Crotonoyl-CoA + Reduced electron-transferring flavoprotein + CO2 (R02488, EC 1.3.8.6). Catalysed by glutaryl-CoA dehydrogenase: 124490785.
Step 9: Crotonoyl-CoA <=> (S)-3-Hydroxybutanoyl-CoA. Reaction R03026 (Echs1, Mtpalpha), as in step 26 of module M00087.
Step 10: (S)-3-Hydroxybutanoyl-CoA <=> Acetoacetyl-CoA. Reaction R01975 (124490766, 124490767), as in step 27 of module M00087.

[Tetrahydrofolate biosynthesis, GTP => THF (module M00126, partly present)]
Step 1: GTP <=> Formamidopyrimidine nucleoside triphosphate. Reaction R00428 (Pu), as in step 1 of module M00842.
Step 2: Formamidopyrimidine nucleoside triphosphate <=> 2,5-Diaminopyrimidine nucleoside triphosphate. Reaction R05046 (Pu), as in step 2 of module M00842.
Step 3: 2,5-Diaminopyrimidine nucleoside triphosphate <=> 2,5-Diamino-6-(5'-triphosphoryl-3',4'-trihydroxy-2'-oxopentyl)-amino-4-oxopyrimidine. Reaction R05048 (Pu), as in step 3 of module M00842.
Step 4: 2,5-Diamino-6-(5'-triphosphoryl-3',4'-trihydroxy-2'-oxopentyl)-amino-4-oxopyrimidine <=> 7,8-Dihydroneopterin 3'-triphosphate. Reaction R04639 (Pu), as in step 4 of module M00842.
Step 5: 7,8-Dihydroneopterin 3'-triphosphate <=> Dihydroneopterin phosphate. Reaction R04638.
Step 6: Dihydroneopterin phosphate <=> 7,8-Dihydroneopterin. Reaction R04621.
* Alternative to steps 5-6: 7,8-Dihydroneopterin 3'-triphosphate <=> 7,8-Dihydroneopterin. 7,8-Dihydroneopterin 3'-triphosphate + 3 H2O <=> 7,8-Dihydroneopterin + 3 Orthophosphate (R04620, EC 3.1.3.1). Catalysed by alkaline phosphatase: 124491603, 124494869, 124495314, 124495694.
Step 7: 7,8-Dihydroneopterin <=> 6-(Hydroxymethyl)-7,8-dihydropterin. Reaction R03504.
Step 8: 6-(Hydroxymethyl)-7,8-dihydropterin <=> 6-Hydroxymethyl-7,8-dihydropterin diphosphate. Reaction R03503.
Step 9: From the product of step 7: 6-(Hydroxymethyl)-7,8-dihydropterin <=> Dihydropteroate. Reaction R03066.
Step 10: From the product of step 8: 6-Hydroxymethyl-7,8-dihydropterin diphosphate <=> Dihydropteroate. Reaction R03067.
Step 11: Dihydropteroate <=> Dihydrofolate. ATP + Dihydropteroate + L-Glutamate <=> ADP + Orthophosphate + Dihydrofolate (R02237, EC 6.3.2.17). Catalysed by folylpolyglutamate synthase: Fpgs1 (124492129).
Step 12: Dihydrofolate <=> Tetrahydrofolate. Tetrahydrofolate + NAD+ <=> Dihydrofolate + NADH + H+ (R00936, EC 1.5.1.3). Catalysed by dihydrofolate reductase: Dhfr (124493302). Alternatively: Tetrahydrofolate + NADP+ <=> Dihydrofolate + NADPH + H+ (R00939, EC 1.5.1.3). Catalysed by dihydrofolate reductase: Dhfr.

[NAD biosynthesis, tryptophan => quinolinate => NAD (module M00912, partly present)]
Step 1: L-Tryptophan <=> L-Formylkynurenine. L-Tryptophan + Oxygen <=> L-Formylkynurenine (R00678, EC 1.13.11.11). Catalysed by tryptophan 2,3-dioxygenase: v (124498801).
Step 2: L-Formylkynurenine <=> L-Kynurenine. Reaction R01959.
Step 3: L-Kynurenine <=> 3-Hydroxy-L-kynurenine. L-Kynurenine + Oxygen + NADPH + H+ <=> 3-Hydroxy-L-kynurenine + NADP+ + H2O (R01960, EC 1.14.13.9). Catalysed by kynurenine 3-monooxygenase: cn (124498800).
Step 4: 3-Hydroxy-L-kynurenine <=> 3-Hydroxyanthranilate. 3-Hydroxy-L-kynurenine + H2O <=> 3-Hydroxyanthranilate + L-Alanine (R02668, EC 3.7.1.3). Catalysed by kynureninase: 124495213.
Step 5: 3-Hydroxyanthranilate <=> 2-Amino-3-carboxymuconate semialdehyde. 3-Hydroxyanthranilate + Oxygen <=> 2-Amino-3-carboxymuconate semialdehyde (R02665, EC 1.13.11.6). Catalysed by 3-hydroxyanthranilate 3,4-dioxygenase: 124492559.
Step 6: 2-Amino-3-carboxymuconate semialdehyde <=> Quinolinate. Quinolinate + H2O <=> 2-Amino-3-carboxymuconate semialdehyde (R04293). Non-enzymatic.
Step 7: Quinolinate <=> Nicotinate D-ribonucleotide. Nicotinate D-ribonucleotide + Diphosphate + CO2 <=> Quinolinate + 5-Phospho-alpha-D-ribose 1-diphosphate (R03348, EC 2.4.2.19). Catalysed by nicotinate-nucleotide pyrophosphorylase (carboxylating): 124492398.
Step 8: Nicotinate D-ribonucleotide <=> Deamino-NAD+. ATP + Nicotinate D-ribonucleotide <=> Diphosphate + Deamino-NAD+ (R03005, EC 2.7.7.1, 2.7.7.18). Catalysed by nicotinamide mononucleotide adenylyltransferase: Nmnat (124498297).
Step 9: Deamino-NAD+ <=> NAD+. ATP + Deamino-NAD+ + L-Glutamine + H2O <=> AMP + Diphosphate + NAD+ + L-Glutamate (R00257, EC 6.3.5.1). Catalysed by NAD+ synthase (glutamine-hydrolysing): 124495905.

[Ubiquinone biosynthesis, eukaryotes, 4-hydroxybenzoate + polyprenyl-PP => ubiquinone (module M00128, partly present)]
Step 1: 4-Hydroxybenzoate + all-trans-Polyprenyl diphosphate <=> 4-Hydroxy-3-polyprenylbenzoate. all-trans-Polyprenyl diphosphate + 4-Hydroxybenzoate <=> 4-Hydroxy-3-polyprenylbenzoate + Diphosphate (R05000, EC 2.5.1.39). Catalysed by 4-hydroxybenzoate polyprenyltransferase: Coq2 (124500143).
Step 2: 4-Hydroxy-3-polyprenylbenzoate <=> 3,4-Dihydroxy-5-polyprenylbenzoate. 4-Hydroxy-3-polyprenylbenzoate + 2 Reduced [2Fe-2S] ferredoxin + Oxygen + 2 H+ <=> 3,4-Dihydroxy-5-polyprenylbenzoate + 2 Oxidized [2Fe-2S] ferredoxin + H2O (R08770, EC 1.14.15.45). Catalysed by 4-hydroxy-3-polyprenylbenzoate 5-hydroxylase / 2-methoxy-6-polyprenylphenol 4-hydroxylase: Coq6 (124495225).
Step 3: 3,4-Dihydroxy-5-polyprenylbenzoate <=> 3-Methoxy-4-hydroxy-5-polyprenylbenzoate. 3,4-Dihydroxy-5-polyprenylbenzoate + S-Adenosyl-L-methionine <=> 3-Methoxy-4-hydroxy-5-polyprenylbenzoate + S-Adenosyl-L-homocysteine (R08771, EC 2.1.1.114). Catalysed by polyprenyldihydroxybenzoate methyltransferase / 3-demethylubiquinol 3-O-methyltransferase: 124495996.
Step 4: 3-Methoxy-4-hydroxy-5-polyprenylbenzoate <=> 2-Polyprenyl-6-methoxyphenol. 3-Methoxy-4-hydroxy-5-polyprenylbenzoate <=> 2-Polyprenyl-6-methoxyphenol + CO2 (R08772, EC 4.1.1.130). Catalysed by 4-hydroxy-3-methoxy-5-polyprenylbenzoate decarboxylase: Coq4 (124495606).
Step 5: 2-Polyprenyl-6-methoxyphenol <=> 2-Methoxy-6-all-trans-polyprenyl-1,4-benzoquinol. 2-Polyprenyl-6-methoxyphenol + 2 Reduced [2Fe-2S] ferredoxin + Oxygen + 2 H+ <=> 2-Methoxy-6-all-trans-polyprenyl-1,4-benzoquinol + 2 Oxidized [2Fe-2S] ferredoxin + H2O (R13426, EC 1.14.15.46). Catalysed by 4-hydroxy-3-polyprenylbenzoate 5-hydroxylase / 2-methoxy-6-polyprenylphenol 4-hydroxylase: Coq6.
Step 6: 2-Methoxy-6-all-trans-polyprenyl-1,4-benzoquinol <=> 5-Methoxy-2-methyl-3-(all-trans-polyprenyl)benzene-1,4-diol. Reaction R09737.
Step 7: 5-Methoxy-2-methyl-3-(all-trans-polyprenyl)benzene-1,4-diol => 2-Polyprenyl-3-methyl-6-methoxy-1,4-benzoquinone. Reaction R13456.
Step 8: 2-Polyprenyl-3-methyl-6-methoxy-1,4-benzoquinone <=> 2-Polyprenyl-3-methyl-5-hydroxy-6-methoxy-1,4-benzoquinone. 2-Polyprenyl-3-methyl-6-methoxy-1,4-benzoquinone + NADH + Oxygen <=> 2-Polyprenyl-3-methyl-5-hydroxy-6-methoxy-1,4-benzoquinone + NAD+ + H2O (R13408, EC 1.14.13.253). Catalysed by 3-demethoxyubiquinone 3-hydroxylase (NADH): Coq7 (124490843).
Step 9: 2-Polyprenyl-3-methyl-5-hydroxy-6-methoxy-1,4-benzoquinone <=> Ubiquinone. 2-Polyprenyl-3-methyl-5-hydroxy-6-methoxy-1,4-benzoquinone + S-Adenosyl-L-methionine <=> Ubiquinone + S-Adenosyl-L-homocysteine (R08781, EC 2.1.1.64). Catalysed by polyprenyldihydroxybenzoate methyltransferase / 3-demethylubiquinol 3-O-methyltransferase: 124495996.

[Tryptophan metabolism, tryptophan => kynurenine => 2-aminomuconate (module M00038, partly present)]
Step 1: L-Tryptophan <=> L-Formylkynurenine. Reaction R00678 (v), as in step 1 of module M00912.
Step 2: L-Formylkynurenine <=> L-Kynurenine. Reaction R01959.
Step 3: L-Kynurenine <=> 3-Hydroxy-L-kynurenine. Reaction R01960 (cn), as in step 3 of module M00912.
Step 4: 3-Hydroxy-L-kynurenine <=> 3-Hydroxyanthranilate. Reaction R02668 (124495213), as in step 4 of module M00912.
Step 5: 3-Hydroxyanthranilate <=> 2-Amino-3-carboxymuconate semialdehyde. Reaction R02665 (124492559), as in step 5 of module M00912.
Step 6: 2-Amino-3-carboxymuconate semialdehyde <=> 2-Aminomuconate semialdehyde. 2-Amino-3-carboxymuconate semialdehyde <=> 2-Aminomuconate semialdehyde + CO2 (R04323, EC 4.1.1.45). Catalysed by aminocarboxymuconate-semialdehyde decarboxylase: 124499472.
Step 7: 2-Aminomuconate semialdehyde <=> 2-Aminomuconate. 2-Aminomuconate semialdehyde + NAD+ + H2O <=> 2-Aminomuconate + H+ + NADH (R03889, EC 1.2.1.32). Catalysed by aminomuconate-semialdehyde dehydrogenase: 124493922.

[Glucuronate pathway (uronate pathway) (module M00014, partly present)]
Step 1: UDP-glucose <=> UDP-glucuronate. UDP-glucose + H2O + 2 NAD+ <=> UDP-glucuronate + 2 NADH + 2 H+ (R00286, EC 1.1.1.22). Catalysed by UDPglucose 6-dehydrogenase: sgl (124499297).
Step 2: UDP-glucuronate <=> beta-D-Glucuronoside. Reaction R01383.
Step 3: beta-D-Glucuronoside <=> D-Glucuronate. H2O + beta-D-Glucuronoside <=> D-Glucuronate + Alcohol (R01478, EC 3.2.1.31). Catalysed by beta-glucuronidase: 124499615.
Step 4: D-Glucuronate <=> L-Gulonate. Reaction R01481.
Step 5: L-Gulonate <=> 3-Dehydro-L-gulonate. L-Gulonate + NAD+ <=> 3-Dehydro-L-gulonate + NADH + H+ (R02640, EC 1.1.1.45). Catalysed by L-gulonate 3-dehydrogenase: 124496926.
Step 6: 3-Dehydro-L-gulonate <=> L-Xylulose. Reaction R01905.
Step 7: L-Xylulose <=> Xylitol. Xylitol + NADP+ <=> L-Xylulose + NADPH + H+ (R01904, EC 1.1.1.10). Catalysed by L-xylulose reductase: 124494256.
Step 8: Xylitol <=> D-Xylulose. Xylitol + NAD+ <=> D-Xylulose + NADH + H+ (R01896, EC 1.1.1.14). Catalysed by L-iditol 2-dehydrogenase: 124492991, 124498572, 124498573, 124498625, 124498630.
Step 9: D-Xylulose <=> D-Xylulose 5-phosphate. ATP + D-Xylulose <=> ADP + D-Xylulose 5-phosphate (R01639, EC 2.7.1.17). Catalysed by xylulokinase: 124495465.

[Photorespiration (module M00532, partly present)]
Step 1: D-Ribulose 1,5-bisphosphate <=> 2-Phosphoglycolate + 3-Phospho-D-glycerate. Reaction R03140.
Step 2: 2-Phosphoglycolate <=> Glycolate. Reaction R01334.
Step 3: Glycolate + Oxygen <=> Glyoxylate + Hydrogen peroxide (R00475, EC 1.1.3.15). Catalysed by (S)-2-hydroxy-acid oxidase: Hao (124493237).
Step 4: Hydrogen peroxide => Oxygen. 2 Hydrogen peroxide <=> Oxygen + 2 H2O (R00009, EC 1.11.1.6). Catalysed by catalase: Cat (124494074), 124500209, 124500503.
Step 5: From the product of step 3: Glyoxylate + L-Glutamate <=> 2-Oxoglutarate + Glycine. Glycine + 2-Oxoglutarate <=> Glyoxylate + L-Glutamate (R00372, EC 2.6.1.44). Catalysed by alanine-glyoxylate transaminase / (R)-3-amino-2-methylpropionate-pyruvate transaminase: 124500037; alanine-glyoxylate transaminase / serine-glyoxylate transaminase / serine-pyruvate transaminase: Agxt (124493924).
* Alternative to step 5: Glyoxylate <=> Glycine. L-Alanine + Glyoxylate <=> Pyruvate + Glycine (R00369, EC 2.6.1.44). Catalysed by alanine-glyoxylate transaminase / (R)-3-amino-2-methylpropionate-pyruvate transaminase: 124500037; alanine-glyoxylate transaminase / serine-glyoxylate transaminase / serine-pyruvate transaminase: Agxt.
Step 6: Glycine <=> L-Serine. Reaction R00945 (Shmt), as in step 1 of module M00141.
Step 7: L-Serine + Glyoxylate <=> Hydroxypyruvate + Glycine (R00588, EC 2.6.1.45). Catalysed by alanine-glyoxylate transaminase / serine-glyoxylate transaminase / serine-pyruvate transaminase: Agxt.
Step 8: Hydroxypyruvate <=> D-Glycerate. Reaction R01388 or R01392.
Step 9: D-Glycerate <=> 3-Phospho-D-glycerate. Reaction R01514.
Step 10: From the product of step 7: Glycine <=> Ammonia. Reaction R01221 (124499857, 124494237, 124498619, ppl), as in step 4 of module M00621.

[N-glycan biosynthesis, complex type (module M00075, partly present)]
Step 1: (GlcNAc)3 (Man)5 (Asn)1 <=> (GlcNAc)3 (Man)3 (Asn)1. G00013 + 2 H2O <=> G00014 + 2 alpha-D-Mannose (R05984, EC 3.2.1.114). Catalysed by alpha-mannosidase II: 124494692.
Step 2: (GlcNAc)3 (Man)3 (Asn)1 <=> (GlcNAc)4 (Man)3 (Asn)1. UDP-N-acetyl-D-glucosamine + G00014 <=> UDP + G00015 (R05985, EC 2.4.1.143). Catalysed by alpha-1,6-mannosyl-glycoprotein beta-1,2-N-acetylglucosaminyltransferase: Mgat2 (124498294).
Step 3: (GlcNAc)4 (Man)3 (Asn)1 <=> (GlcNAc)5 (Man)3 (Asn)1. UDP-N-acetyl-D-glucosamine + G00015 <=> UDP + G00019 (R05986, EC 2.4.1.144). Catalysed by beta-1,4-mannosyl-glycoprotein beta-1,4-N-acetylglucosaminyltransferase: 124494302, 124494650.
Step 4: From the product of step 2: (GlcNAc)4 (Man)3 (Asn)1 <=> (GlcNAc)5 (Man)3 (Asn)1. UDP-N-acetyl-D-glucosamine + G00015 <=> UDP + G00020 (R05987, EC 2.4.1.145). Catalysed by alpha-1,3-mannosylglycoprotein beta-1,4-N-acetylglucosaminyltransferase A/B: 124496205.
Step 5: (GlcNAc)5 (Man)3 (Asn)1 <=> (GlcNAc)6 (Man)3 (Asn)1. Reaction R05991.
Step 6: (GlcNAc)6 (Man)3 (Asn)1 <=> (GlcNAc)7 (Man)3 (Asn)1. Reaction R05992.
Step 7: From the product of step 2: (GlcNAc)4 (Man)3 (Asn)1 <=> Core fucose. GDP-L-fucose + G00015 <=> GDP + Core fucose (R05988, EC 2.4.1.68). Catalysed by glycoprotein 6-alpha-L-fucosyltransferase: 124494030, 124497128.
Step 8: Core fucose <=> (Gal)2 (GlcNAc)4 (LFuc)1 (Man)3 (Asn)1. 2 UDP-D-galactose + Core fucose <=> 2 UDP + G00017 (R05989, EC 2.4.1.38). Catalysed by beta-1,4-galactosyltransferase 3: 124494937, 124499889.
Step 9: (Gal)2 (GlcNAc)4 (LFuc)1 (Man)3 (Asn)1 <=> DS 3. Reaction R05990.

[Heme biosynthesis, bacteria, glutamyl-tRNA => coproporphyrin III => heme (module M00926, partly present)]
Step 1: L-Glutamyl-tRNA(Glu) <=> (S)-4-Amino-5-oxopentanoate. Reaction R04109.
Step 2: (S)-4-Amino-5-oxopentanoate <=> 5-Aminolevulinate. Reaction R02272.
Step 3: 5-Aminolevulinate <=> Porphobilinogen. Reaction R00036 (Pbgs), as in step 2 of module M00868.
Step 4: Porphobilinogen <=> Hydroxymethylbilane. Reaction R00084 (Hmbs), as in step 3 of module M00868.
Step 5: Hydroxymethylbilane <=> Uroporphyrinogen III. Reaction R03165 (124497533), as in step 4 of module M00868.
Step 6: Uroporphyrinogen III <=> Coproporphyrinogen III. Reaction R03197 (Urod), as in step 5 of module M00868.
Step 7: Coproporphyrinogen III <=> Coproporphyrin III. Coproporphyrinogen III + 3 Oxygen <=> Coproporphyrin III + 3 Hydrogen peroxide (R04178, EC 1.3.3.15). Catalysed by protoporphyrinogen/coproporphyrinogen III oxidase: Ppox.
Step 8: Coproporphyrin III <=> Fe-coproporphyrin III. Fe-coproporphyrin III + 2 H+ <=> Coproporphyrin III + Fe2+ (R11329, EC 4.99.1.9). Catalysed by protoporphyrin/coproporphyrin ferrochelatase: FeCH.
Step 9: Fe-coproporphyrin III <=> Heme. Reaction R11522.

[Ascorbate biosynthesis, animals, glucose-1P => ascorbate (module M00129, partly present)]
Step 1: D-Glucose 1-phosphate <=> UDP-glucose. Reaction R00289 (UGP), as in step 3 of module M00549.
Step 2: UDP-glucose <=> UDP-glucuronate. Reaction R00286 (sgl), as in step 1 of module M00014.
Step 3: UDP-glucuronate <=> beta-D-Glucuronoside. Reaction R01383.
Step 4: beta-D-Glucuronoside <=> D-Glucuronate. Reaction R01478 (124499615), as in step 3 of module M00014.
Step 5: D-Glucuronate <=> L-Gulonate. Reaction R01481.
Step 6: L-Gulonate <=> L-Gulono-1,4-lactone. L-Gulono-1,4-lactone + H2O <=> L-Gulonate (R02933, EC 3.1.1.17). Catalysed by gluconolactonase: 124493627, 124498176.
Step 7: L-Gulono-1,4-lactone => Ascorbate. L-Gulono-1,4-lactone + Oxygen <=> L-xylo-Hexulonolactone + Hydrogen peroxide (R03184, EC 1.1.3.8). Catalysed by L-gulonolactone oxidase: 124496172. Then: Ascorbate <=> L-xylo-Hexulonolactone (R00647). Non-enzymatic. Alternatively: L-Gulono-1,4-lactone + Oxygen <=> Ascorbate + Hydrogen peroxide (R10053, EC 1.1.3.8). Catalysed by L-gulonolactone oxidase: 124496172.

[NAD biosynthesis, aspartate => quinolinate => NAD (module M00115, partly present)]
Step 1: L-Aspartate <=> Iminoaspartate. L-Aspartate + NAD+ <=> Iminoaspartate + NADH + H+ (R07410, EC 1.4.1.21). Catalysed by aspartate dehydrogenase: 124498158. Alternatively: L-Aspartate + NADP+ <=> Iminoaspartate + NADPH + H+ (R07407, EC 1.4.1.21). Catalysed by aspartate dehydrogenase: 124498158.
Step 2: Iminoaspartate <=> Quinolinate. Reaction R04292.
Step 3: Quinolinate <=> Nicotinate D-ribonucleotide. Reaction R03348 (124492398), as in step 7 of module M00912.
Step 4: Nicotinate D-ribonucleotide <=> Deamino-NAD+. Reaction R03005 (Nmnat), as in step 8 of module M00912.
Step 5: Deamino-NAD+ <=> NAD+. Reaction R00257 (124495905), as in step 9 of module M00912.

[Malonate semialdehyde pathway, propanoyl-CoA => acetyl-CoA (module M00013, partly present)]
Step 1: Propanoyl-CoA <=> Propenoyl-CoA. Propanoyl-CoA + Oxygen <=> Propenoyl-CoA + Hydrogen peroxide (R12356, EC 1.3.3.6). Catalysed by acyl-CoA oxidase: 124499604.
Step 2: Propenoyl-CoA <=> 3-Hydroxypropionyl-CoA. 3-Hydroxypropionyl-CoA <=> Propenoyl-CoA + H2O (R03045, EC 4.2.1.17). Catalysed by enoyl-CoA hydratase: Echs1; enoyl-CoA hydratase / long-chain 3-hydroxyacyl-CoA dehydrogenase: Mtpalpha.
Step 3: 3-Hydroxypropionyl-CoA <=> 3-Hydroxypropanoate. 3-Hydroxypropanoate + CoA <=> 3-Hydroxypropionyl-CoA + H2O (R03158, EC 3.1.2.4). Catalysed by 3-hydroxyisobutyryl-CoA hydrolase: Hibch (124495602).
Step 4: 3-Hydroxypropanoate <=> 3-Oxopropanoate. Reaction R01608.
Step 5: 3-Oxopropanoate <=> Acetyl-CoA. 3-Oxopropanoate + CoA + NAD+ <=> Acetyl-CoA + CO2 + NADH + H+ (R00705, EC 1.2.1.18, 1.2.1.27). Catalysed by malonate-semialdehyde dehydrogenase (acetylating) / methylmalonate-semialdehyde dehydrogenase: 124498064. Alternatively: 3-Oxopropanoate + CoA + NADP+ <=> Acetyl-CoA + CO2 + NADPH + H+ (R00706, EC 1.2.1.18). Catalysed by malonate-semialdehyde dehydrogenase (acetylating) / methylmalonate-semialdehyde dehydrogenase: 124498064.

[Keratan sulfate degradation (module M00079, partly present)]
Step 1: Keratan sulfate <=> (Gal)2 (GlcNAc)2 (S)3. Reaction R07805.
Step 2: (Gal)2 (GlcNAc)2 (S)3 <=> (Gal)2 (GlcNAc)2 (S)2. G01945 + H2O <=> G01977 + Sulfate (R07806, EC 3.1.6.4). Catalysed by N-acetylgalactosamine-6-sulfatase: 124500144.
Step 3: (Gal)2 (GlcNAc)2 (S)2 <=> (Gal)1 (GlcNAc)2 (S)2. G01977 + H2O <=> G13073 + D-Galactose (R07807, EC 3.2.1.23). Catalysed by beta-galactosidase: Ect3 (124489959), 124490127.
Step 4: (Gal)1 (GlcNAc)2 (S)2 <=> (Gal)1 (GlcNAc)2 (S)1. Reaction R07808.
Step 5: (Gal)1 (GlcNAc)2 (S)1 <=> (Gal)1 (GlcNAc)1 (S)1. G13074 + H2O <=> G01391 + N-Acetyl-D-glucosamine (R07809, EC 3.2.1.52). Catalysed by hexosaminidase: 124496024, 124498524, 124498587.
* Alternative to steps 4-5: (Gal)1 (GlcNAc)2 (S)2 <=> (Gal)1 (GlcNAc)1 (S)1. G13073 + H2O <=> G01391 + N-Acetyl-D-glucosamine 6-sulfate (R07810, EC 3.2.1.52). Catalysed by hexosaminidase: 124496024, 124498524, 124498587.

[Lipoic acid biosynthesis, plants and bacteria, octanoyl-ACP => dihydrolipoyl-E2/H (module M00881, partly present)]
Step 1: Octanoyl-[acp] <=> [Lipoyl-carrier protein E2]-N6-octanoyl-L-lysine. Octanoyl-[acp] + Lipoyl-carrier protein E2 <=> [Lipoyl-carrier protein E2]-N6-octanoyl-L-lysine + Acyl-carrier protein (R12427, EC 2.3.1.181). Catalysed by lipoyltransferase 1: Lipt1.
Step 2: [Lipoyl-carrier protein E2]-N6-octanoyl-L-lysine <=> Enzyme N6-(dihydrolipoyl)lysine. [Lipoyl-carrier protein E2]-N6-octanoyl-L-lysine + [Fe-S] cluster scaffold protein carrying a [4Fe-4S]2+ cluster + 2 S-Adenosyl-L-methionine + 2 Reduced [2Fe-2S] ferredoxin + 8 H+ <=> Enzyme N6-(dihydrolipoyl)lysine + [Fe-S] cluster scaffold protein + 2 Hydrogen sulfide + 4 Fe2+ + 2 L-Methionine + 2 5'-Deoxyadenosine + 2 Oxidized [2Fe-2S] ferredoxin (R12423, EC 2.8.1.8). Catalysed by lipoyl synthase: Las.
Step 3: From the substrate of step 1: Octanoyl-[acp] <=> [Glycine cleavage system H]-N6-octanoyl-L-lysine. Reaction R12428 (Lipt2), as in step 1 of module M00883.
Step 4: [Glycine cleavage system H]-N6-octanoyl-L-lysine <=> Dihydrolipoylprotein. Reaction R12424 (Las), as in step 2 of module M00883.

[Adenine ribonucleotide degradation, AMP => Urate (module M00958, partly present)]
Step 1: AMP <=> IMP. AMP + H2O <=> IMP + Ammonia (R00181, EC 3.5.4.6). Catalysed by AMP deaminase: AMPdeam (124495808).
Step 2: IMP <=> Inosine. IMP + H2O <=> Inosine + Orthophosphate (R01126, EC 3.1.3.5). Catalysed by 5'-nucleotidase: 124492442, 124500578; 5'-nucleotidase: 124495627.
Step 3: From the substrate of step 1: AMP <=> Adenosine. AMP + H2O <=> Adenosine + Orthophosphate (R00183, EC 3.1.3.5). Catalysed by 5'-nucleotidase: 124492442, 124500578; 5'-nucleotidase: 124495627.
Step 4: Adenosine <=> Inosine. Reaction R01560.
Step 5: Inosine <=> Hypoxanthine. Inosine + Orthophosphate <=> Hypoxanthine + alpha-D-Ribose 1-phosphate (R01863, EC 2.4.2.1). Catalysed by purine-nucleoside phosphorylase: 124498387.
Step 6: Hypoxanthine <=> Xanthine. Reaction R01768 or R01769.
Step 7: Xanthine <=> Urate. Reaction R02103 or R02107.

[Inositol phosphate metabolism, Ins(1,3,4,5)P4 => Ins(1,3,4)P3 => myo-inositol (module M00131, partly present)]
Step 1: 1D-myo-Inositol 1,3,4,5-tetrakisphosphate <=> 1D-myo-Inositol 1,3,4-trisphosphate. 1D-myo-Inositol 1,3,4,5-tetrakisphosphate + H2O <=> 1D-myo-Inositol 1,3,4-trisphosphate + Orthophosphate (R03430, EC 3.1.3.56). Catalysed by inositol polyphosphate 5-phosphatase INPP5J/K: 124489945.
Step 2: 1D-myo-Inositol 1,3,4-trisphosphate <=> D-myo-Inositol 3,4-bisphosphate. 1D-myo-Inositol 1,3,4-trisphosphate + H2O <=> D-myo-Inositol 3,4-bisphosphate + Orthophosphate (R03427, EC 3.1.3.57). Catalysed by inositol polyphosphate 1-phosphatase: Ipp (124490411).
Step 3: D-myo-Inositol 3,4-bisphosphate <=> 1D-myo-Inositol 3-phosphate. Reaction R04372.
Step 4: 1D-myo-Inositol 3-phosphate <=> myo-Inositol. 1D-myo-Inositol 3-phosphate + H2O <=> myo-Inositol + Orthophosphate (R01187, EC 3.1.3.25). Catalysed by myo-inositol-1(or 4)-monophosphatase: 124494431, 124495290, 124497956.

[O-glycan biosynthesis, mucin type core (module M00056, partly present)]
Step 1: [Protein]-L-serine + UDP-N-acetyl-D-galactosamine <=> Tn antigen. UDP-N-acetyl-D-galactosamine + [Protein]-L-serine <=> UDP + Tn antigen (R05907, EC 2.4.1.41). Catalysed by polypeptide N-acetylgalactosaminyltransferase: 124491550, Pgant5 (124491556), 124492325, 124492609, 124498740, Pgant7 (124499053), 124499158, 124499636.
Step 2: Tn antigen <=> Thomsen-Friedenreich antigen. UDP-D-galactose + Tn antigen <=> UDP + Thomsen-Friedenreich antigen (R05908, EC 2.4.1.122). Catalysed by glycoprotein-N-acetylgalactosamine 3-beta-galactosyltransferase: 124493855, 124499964.
Step 3: Thomsen-Friedenreich antigen <=> (Gal)1 (GalNAc)1 (GlcNAc)1 (Ser/Thr)1. Reaction R05912.
Step 4: From the product of step 1: Tn antigen <=> (GalNAc)1 (GlcNAc)1 (Ser/Thr)1. UDP-N-acetyl-D-glucosamine + Tn antigen <=> UDP + G00028 (R05909, EC 2.4.1.147). Catalysed by acetylgalactosaminyl-O-glycosyl-glycoprotein beta-1,3-N-acetylglucosaminyltransferase: 124490907.
Step 5: (GalNAc)1 (GlcNAc)1 (Ser/Thr)1 <=> (GalNAc)1 (GlcNAc)2 (Ser/Thr)1. Reaction R05915.
Step 6: From the product of step 1: Tn antigen <=> (GalNAc)1 (GlcNAc)1 (Ser/Thr)1. Reaction R05910.

[Catecholamine biosynthesis, tyrosine => dopamine => noradrenaline => adrenaline (module M00042, partly present)]
Step 1: L-Tyrosine <=> 3,4-Dihydroxy-L-phenylalanine. Tetrahydrobiopterin + L-Tyrosine + Oxygen <=> 3,4-Dihydroxy-L-phenylalanine + Dihydrobiopterin + H2O (R01815, EC 1.14.16.2). Catalysed by tyrosine 3-monooxygenase: ple (124493869).
Step 2: 3,4-Dihydroxy-L-phenylalanine <=> Dopamine. 3,4-Dihydroxy-L-phenylalanine <=> Dopamine + CO2 (R02080, EC 4.1.1.28). Catalysed by aromatic-L-amino-acid/L-tryptophan decarboxylase: 124492335.
Step 3: Dopamine <=> L-Noradrenaline. Dopamine + 2 Ascorbate + Oxygen <=> L-Noradrenaline + 2 Monodehydroascorbate + H2O (R02535, EC 1.14.17.1). Catalysed by dopamine beta-monooxygenase: Tbh (124491814).
Step 4: L-Noradrenaline <=> L-Adrenaline. Reaction R02533.

[Galactose degradation, Leloir pathway, galactose => alpha-D-glucose-1P (module M00632, partly present)]
Step 1: D-Galactose <=> alpha-D-Galactose (R10619, EC 5.1.3.3). Catalysed by aldose 1-epimerase: 124490012.
Step 2: alpha-D-Galactose <=> alpha-D-Galactose 1-phosphate. Reaction R01092.
Step 3: alpha-D-Galactose 1-phosphate + UDP-glucose <=> UDP-alpha-D-galactose + D-Glucose 1-phosphate. UDP-glucose + alpha-D-Galactose 1-phosphate <=> D-Glucose 1-phosphate + UDP-alpha-D-galactose (R00955, EC 2.7.7.12). Catalysed by UDPglucose--hexose-1-phosphate uridylyltransferase: Galt (124495816).
Step 4: UDP-alpha-D-galactose <=> UDP-glucose. UDP-glucose <=> UDP-alpha-D-galactose (R00291, EC 5.1.3.2). Catalysed by UDP-glucose 4-epimerase: 124490371, 124493522.

[Glycogen biosynthesis, glucose-1P => glycogen/starch (module M00854, partly present)]
Step 1: D-Glucose 1-phosphate <=> UDP-glucose. Reaction R00289 (UGP), as in step 3 of module M00549.
Step 2: UDP-glucose <=> Amylose. UDP-glucose + Amylose <=> UDP + Amylose (R00292, EC 2.4.1.11). Catalysed by glycogen synthase: GlyS (124494600).
Step 3: From the substrate of step 1: D-Glucose 1-phosphate <=> ADP-glucose. Reaction R00948.
Step 4: ADP-glucose <=> Amylose. Reaction R02421.
Step 5: Amylose <=> Starch (R02110, EC 2.4.1.18). Catalysed by 1,4-alpha-glucan branching enzyme: AGBE (124499398).

[GPI-anchor remodeling (module M00983, partly present)]
Step 1: C22970 <=> C22971. C22970 + H2O <=> C22971 + Hexadecanoic acid (R13398, EC 3.-.-.-). Catalysed by GPI inositol-deacylase: PGAP1 (124496198).
Step 2: C22971 <=> C22963. Reaction R13399.
Step 3: C22963 <=> C22964. C22963 + H2O <=> C22964 + Unsaturated fatty acid (R13394, EC 3.1.1.-). Catalysed by post-GPI attachment to proteins factor 3: PGAP3 (124494109).
Step 4: C22964 <=> C22965. C22964 + Stearoyl-CoA <=> C22965 + CoA (R13396, EC 2.3.1.-). Catalysed by post-GPI attachment to proteins factor 2: 124493602.

[C19-Steroid hormone biosynthesis, pregnenolone => testosterone => dihydrotestosterone (module M00976, partly present)]
Step 1: Pregnenolone <=> 17alpha-Hydroxypregnenolone. Reaction R03783.
Step 2: 17alpha-Hydroxypregnenolone <=> Dehydroepiandrosterone. Reaction R08517.
Step 3: Dehydroepiandrosterone <=> Androstenedione. Dehydroepiandrosterone + NAD+ <=> Androstenedione + NADH + H+ (R01837, EC 1.1.1.145, 5.3.3.1). Catalysed by 3beta-hydroxy-Delta5-steroid dehydrogenase / steroid Delta-isomerase: 124490209.
Step 4: Androstenedione <=> Testosterone. Testosterone + NAD+ <=> Androstenedione + NADH + H+ (R01836, EC 1.1.1.239). Catalysed by 17beta-estradiol 17-dehydrogenase / 3alpha(17beta)-hydroxysteroid dehydrogenase (NAD+): 124494025; 17beta-estradiol 17-dehydrogenase / 3alpha(17beta)-hydroxysteroid dehydrogenase (NAD+) / 3-oxoacyl-[acyl-carrier protein] reductase alpha subunit: 124499311.
Step 5: Testosterone <=> Dihydrotestosterone. Dihydrotestosterone + NADP+ <=> Testosterone + NADPH + H+ (R02497, EC 1.3.1.22). Catalysed by 3-oxo-5-alpha-steroid 4-dehydrogenase 3 / polyprenol reductase: 124490645.

[Glycosaminoglycan biosynthesis, chondroitin sulfate backbone (module M00058, partly present)]
Step 1: (Gal)2 (GlcA)1 (Xyl)1 (Ser)1 <=> (Gal)2 (GalNAc)1 (GlcA)1 (Xyl)1 (Ser)1. Reaction R05929.
Step 2: (Gal)2 (GalNAc)1 (GlcA)1 (Xyl)1 (Ser)1 <=> (Gal)2 (GalNAc)1 (GlcA)2 (Xyl)1 (Ser)1. UDP-D-glucuronate + G00158 <=> UDP + G00159 (R05931, EC 2.4.1.226). Catalysed by chondroitin polymerizing factor: Chpf (124499255); chondroitin sulfate synthase: 124493642.
Step 3: (Gal)2 (GalNAc)1 (GlcA)2 (Xyl)1 (Ser)1 <=> (Gal)2 (GalNAc)2 (GlcA)2 (Xyl)1 (Ser)1. UDP-N-acetyl-D-galactosamine + G00159 <=> UDP + G00160 (R05932, EC 2.4.1.175). Catalysed by chondroitin polymerizing factor: Chpf; chondroitin sulfate synthase: 124493642.

[Melatonin biosynthesis, animals, tryptophan => serotonin => melatonin (module M00037, partly present)]
Step 1: L-Tryptophan <=> 5-Hydroxy-L-tryptophan. Tetrahydrobiopterin + L-Tryptophan + Oxygen <=> 5-Hydroxy-L-tryptophan + Dihydrobiopterin + H2O (R01814, EC 1.14.16.4). Catalysed by tryptophan 5-monooxygenase: 124497515.
Step 2: 5-Hydroxy-L-tryptophan <=> Serotonin. 5-Hydroxy-L-tryptophan <=> Serotonin + CO2 (R02701, EC 4.1.1.28). Catalysed by aromatic-L-amino-acid/L-tryptophan decarboxylase: 124492335.
Step 3: Serotonin <=> N-Acetylserotonin. Reaction R02911.
Step 4: N-Acetylserotonin <=> Melatonin. Reaction R03130.

[Sulfoglycolipids biosynthesis, ceramide/1-alkyl-2-acylglycerol => sulfatide/seminolipid (module M00067, partly present)]
Step 1: N-Acylsphingosine <=> Galactosylceramide. Reaction R01500.
